Pathway: Non-homologous end-joining - Streptomyces sp. CMC78
KEGG pathway stcm03450
Organism: Streptomyces sp. CMC78 (Prokaryotes > Bacteria > Actinomycetota > Streptomyces)
The steps and any description are KEGG's general ones. This genome's genes are matched to them by orthology.
Only part of this genome's gene assignments is listed here.
Class: Genetic Information Processing > Replication and repair

[Genes]
* ligD_1 (SCMC78_07230): bifunctional non-homologous end joining protein LigD [K01971; EC 6.5.1.1]
* ligD_2 (SCMC78_20060): bifunctional non-homologous end joining protein LigD [K01971; EC 6.5.1.1]
* SCMC78_20050: Ku protein [K10979]
